Homologous recombination - Sphingobacterium sp. ML3W
KEGG pathway sht03440
Organism: Sphingobacterium sp. ML3W (Prokaryotes > Bacteria > Bacteroidota > Sphingobacterium)
Derived from the reference map by orthology, which does not show that the pathway is active here.
Class: Genetic Information Processing > Replication and repair

Homologous recombination (HR) is essential for the accurate repair of DNA double-strand breaks (DSBs), potentially lethal lesions. HR takes place in the late S-G2 phase of the cell cycle and involves the generation of a single-stranded region of DNA, followed by strand invasion, formation of a Holliday junction, DNA synthesis using the intact strand as a template, branch migration and resolution. It is investigated that RecA/Rad51 family proteins play a central role. The breast cancer susceptibility protein Brca2 and the RecQ helicase BLM (Bloom syndrome mutated) are tumor suppressors that maintain genome integrity, at least in part, through HR.

[Genes]
KO02_19870: recombinase RecJ [K07462; EC 3.1.-.-]
KO02_00470: single-stranded DNA-binding protein [K03111]
KO02_02025: single-stranded DNA-binding protein [K03111]
KO02_02220: single-stranded DNA-binding protein [K03111]
KO02_14845: single-stranded DNA-binding protein [K03111]
KO02_18265: single-stranded DNA-binding protein [K03111]
KO02_03625: DNA recombination protein RecF [K03629]
KO02_01065: DNA repair protein [K03584]
KO02_14490: recombinase RecR [K06187]
KO02_02650: recombinase RecA [K03553]
KO02_23360: DNA polymerase I [K02335; EC 2.7.7.7]
KO02_03235: ATP-dependent DNA helicase RuvA [K03550]
KO02_11860: ATP-dependent DNA helicase RuvB [K03551; EC 5.6.2.4]
KO02_02510: crossover junction endodeoxyribonuclease RuvC [K01159; EC 3.1.21.10]
KO02_21050: ATP-dependent DNA helicase RecG [K03655; EC 5.6.2.4]
KO02_12925: DNA polymerase III subunit alpha [K02337; EC 2.7.7.7]
KO02_00920: DNA polymerase III subunit beta [K02338; EC 2.7.7.7]
KO02_05070: DNA polymerase III subunit gamma/tau [K02343; EC 2.7.7.7]
KO02_07300: DNA polymerase III subunit delta [K02340; EC 2.7.7.7]
KO02_00915: DNA polymerase III subunit gamma/tau [K02341; EC 2.7.7.7]
KO02_09695: DNA polymerase III subunit epsilon [K02342; EC 2.7.7.7]
KO02_22775: DNA polymerase III subunit epsilon [K02342; EC 2.7.7.7]
KO02_19395: primosomal protein N' [K04066; EC 5.6.2.4]
